Pathway: Oxidative phosphorylation - Pseudoxanthomonas sp. JC1303
KEGG pathway psjc00190
Organism: Pseudoxanthomonas sp. JC1303
Genes are placed on KEGG's reference pathway by orthology. The organism may not use every step.
Only part of this genome's gene assignments is listed here.
Class: Metabolism > Energy metabolism

Reactions
Ubiquinone + NADH + H+ => Ubiquinol + NAD+. Ubiquinone + NADH + H+ + 4 H+ <=> Ubiquinol + NAD+ + 4 H+ (R11945, EC 7.1.1.2). Catalysed by NADH-quinone oxidoreductase subunit F: nuoF (ACORQU_00495); NADH-quinone oxidoreductase subunit H: nuoH (ACORQU_00485); NADH-quinone oxidoreductase subunit L: nuoL (ACORQU_00465).

Other genes on the map
ppk1 (ACORQU_13935): polyphosphate kinase [K00937; EC 2.7.4.1]
atpA (ACORQU_04410): F-type H+/Na+-transporting ATPase subunit alpha [K02111; EC 7.1.2.2, 7.2.2.1]

Modules complete in this genome
NADH:quinone oxidoreductase, prokaryotes (M00144)
F-type ATPase, prokaryotes and chloroplasts (M00157)
